Pathway: Ribosome - Bacillus amyloliquefaciens LL3
KEGG pathway bql03010
Organism: Bacillus amyloliquefaciens LL3 (Prokaryotes > Bacteria > Bacilli > Bacillus)
Genes are placed on KEGG's reference pathway by orthology. The organism may not use every step.
Class: Genetic Information Processing > Translation

## Genes
  LL3_r0001: 16S ribosomal RNA [K01977]
  LL3_r0004: 16S ribosomal RNA [K01977]
  LL3_r0007: 16S ribosomal RNA [K01977]
  LL3_r0010: 16S ribosomal RNA [K01977]
  LL3_r0013: 16S ribosomal RNA [K01977]
  LL3_r0016: 16S ribosomal RNA [K01977]
  LL3_r0022: 16S ribosomal RNA [K01977]
  LL3_r0002: 23S ribosomal RNA [K01980]
  LL3_r0005: 23S ribosomal RNA [K01980]
  LL3_r0008: 23S ribosomal RNA [K01980]
  LL3_r0011: 23S ribosomal RNA [K01980]
  LL3_r0014: 23S ribosomal RNA [K01980]
  LL3_r0017: 23S ribosomal RNA [K01980]
  LL3_r0021: 23S ribosomal RNA [K01980]
  LL3_r0003: 5S ribosomal RNA [K01985]
  LL3_r0006: 5S ribosomal RNA [K01985]
  LL3_r0009: 5S ribosomal RNA [K01985]
  LL3_r0012: 5S ribosomal RNA [K01985]
  LL3_r0015: 5S ribosomal RNA [K01985]
  LL3_r0018: 5S ribosomal RNA [K01985]
  LL3_r0019: 5S ribosomal RNA [K01985]
  LL3_r0020: 5S ribosomal RNA [K01985]
  ypfD (LL3_02472): RNA degradation presenting factor [K02945]
  rpsB (LL3_01809): 30S ribosomal protein S2 [K02967]
  rpsC (LL3_00123): 30S ribosomal protein S3 [K02982]
  rpsD (LL3_03046): 30S ribosomal protein S4 [K02986]
  rpsE (LL3_00133): 30S ribosomal protein S5 [K02988]
  rpsF (LL3_04236): ribosomal protein S6 (BS9) [K02990]
  rpsG (LL3_00113): 30S ribosomal protein S7 [K02992]
  rpsH (LL3_00130): 30S ribosomal protein S8 [K02994]
  rpsM (LL3_00140): 30S ribosomal protein S13 [K02952]
  rpsN (LL3_00129): 30S ribosomal protein S14 type Z [K02954]
  rpsN (LL3_00967): 30S ribosomal protein S14 [K02954]
  rpsP (LL3_01758): 30S ribosomal protein S16 [K02959]
  rpsQ (LL3_00126): ribosomal protein S17 (BS16) [K02961]
  rpsS (LL3_00122): 30S ribosomal protein S19 [K02965]
  rpsT (LL3_02750): 30S ribosomal protein S20 [K02968]
  rpsU (LL3_02736): 30S ribosomal protein S21 [K02970]
  rplA (LL3_00106): ribosomal protein L1 (BL1) [K02863]
  rplB (LL3_00121): 50S ribosomal protein L2 [K02886]
  rplC (LL3_00118): ribosomal protein L3 (BL3) [K02906]
  rplD (LL3_00119): 50S ribosomal protein L4 [K02926]
  rplE (LL3_00128): ribosomal protein L5 (BL6) [K02931]
  rplF (LL3_00131): ribosomal protein L6 (BL8) [K02933]
  LL3_00112: alternative ribosomal protein L7A [K07590]
  rplI (LL3_04200): 50S ribosomal protein L9 [K02939]
  rplJ (LL3_00107): ribosomal protein L10 (BL5) [K02864]
  rplK (LL3_00105): 50S ribosomal protein L11 [K02867]
  rplL (LL3_00108): 50S ribosomal protein L7/L12 [K02935]
  rplM (LL3_00146): ribosomal protein L13 [K02871]
  rplO (LL3_00135): ribosomal protein L15 [K02876]
  rplT (LL3_02974): ribosomal protein L20 [K02887]
  rplU (LL3_02881): 50S ribosomal protein L21 [K02888]
  rplW (LL3_00120): 50S ribosomal protein L23 [K02892]
  rplX (LL3_00127): ribosomal protein L24 (BL23) [K02895]
  ctc (LL3_00054): 50S ribosomal protein L25 General stress protein CTC [K02897]
  rpmA (LL3_02879): ribosomal protein L27 (BL24) [K02899]
  rpmB (LL3_01742): 50S ribosomal protein L28 [K02902]
  LL3_00125: 50S ribosomal protein L29 [K02904]
  rpmD (LL3_00134): 50S ribosomal protein L30 [K02907]
  rpmE (LL3_03149): ribosomal protein L31 [K02909]
  rpmE (LL3_03855): 50S ribosomal protein L31 [K02909]
  rpmF (LL3_01665): 50S ribosomal protein L32 [K02911]
  rpmG (LL3_00102): 50S ribosomal protein L33 3 [K02913]
  rpmG (LL3_02572): 50S ribosomal protein L33 [K02913]
  rpmJ (LL3_00139): 50S ribosomal protein L36 [K02919]
